tRNA charging in Treponema bryantii NK4A124
Subsystem of Treponema_bryantii_NK4A124_[TrebryNK4A124_FD] (thh32/MiMiC2), a genome-scale metabolic model of Treponema bryantii NK4A124. It holds 12 reactions and 12 genes.

1. L-Arginine:tRNA(Arg) ligase (AMP-forming), EC 6.1.1.19
   ATP + L-Arginine + tRNA(Arg) ⇌ H+ + AMP + PPi + L-Arginyl-tRNA  (cytosol)
   Genes: scaffold00002_179648_181384

2. L-Asparagine:tRNA(Asn) ligase (AMP-forming), EC 6.1.1.22
   ATP + L-Asparagine + tRNA(Asn) ⇌ H+ + AMP + PPi + Asn-tRNA(Asn)  (cytosol)
   Genes: scaffold00004_131544_132944

3. L-Cysteine:tRNA(Cys) ligase (AMP-forming), EC 6.1.1.16
   ATP + L-Cysteine + tRNA(Cys) ⇌ H+ + AMP + PPi + L-Cysteinyl-tRNA(Cys)  (cytosol)
   Genes: scaffold00004_188012_186450

4. L-Isoleucine:tRNA(Ile) ligase (AMP-forming), EC 6.1.1.5
   ATP + L-Isoleucine + tRNA(Ile) → H+ + AMP + PPi + L-Isoleucyl-tRNA(Ile)  (cytosol)
   Genes: scaffold00003_193050_189946

5. L-Leucine:tRNA(Leu) ligase (AMP-forming), EC 6.1.1.4
   ATP + L-Leucine + tRNA(Leu) ⇌ H+ + AMP + PPi + L-Leucyl-tRNA  (cytosol)
   Genes: scaffold00002_145751_143373

6. L-Methionine:tRNAMet ligase (AMP-forming), EC 6.1.1.10
   ATP + L-Methionine + tRNA(Met) ⇌ H+ + AMP + PPi + L-Methionyl-tRNA  (cytosol)
   Genes: scaffold00009_100574_98982

7. L-Phenylalanine:tRNA(Ala) ligase (AMP-forming), EC 6.1.1.20
   ATP + L-Phenylalanine + tRNA(Phe) ⇌ H+ + AMP + PPi + L-Phenylalanyl-tRNA(Phe)  (cytosol)
   Genes: scaffold00004_283316_282234 and scaffold00010_70328_71851

8. L-Serine:tRNA(Ser) ligase (AMP-forming), EC 6.1.1.11
   ATP + L-Serine + tRNA(Ser) ⇌ 2 H+ + AMP + PPi + L-Seryl-tRNA(Ser)  (cytosol)
   Genes: scaffold00003_296344_297588

9. L-Threonine:tRNA(Thr) ligase (AMP-forming), EC 6.1.1.3
   ATP + L-Threonine + tRNA(Thr) ⇌ 2 H+ + AMP + PPi + L-Threonyl-tRNA(Thr)  (cytosol)
   Genes: scaffold00001_70764_72026

10. L-Valine:tRNAVal ligase (AMP-forming), EC 6.1.1.9
   ATP + L-Valine + tRNA(Val) ⇌ H+ + AMP + PPi + L-Valyl-tRNA(Val)  (cytosol)
   Genes: scaffold00002_251553_253847

11. L-Aspartate:tRNA(Asp) ligase (AMP-forming), EC 6.1.1.23
   ATP + L-Aspartate + tRNA(Asp) ⇌ H+ + AMP + PPi + L-Aspartyl-tRNA(Asp)  (cytosol)
   Genes: scaffold00004_131544_132944

12. Lysyl-tRNA synthetase, EC 6.1.1.6
   ATP + L-Lysine + tRNA(Lys) ⇌ H+ + AMP + PPi + L-Lysine-tRNA (Lys)  (cytosol)
   Genes: scaffold00005_151502_153058